G_Glycolysis / Gluconeogenesis;Carbon fixation in an organism or community that the file does not name
Subsystem of H. lacustris v0.0.1 (asaldivar93/haematococcus_lacustris), a genome-scale metabolic model of an organism or community that the file does not name. It holds 6 reactions and 3 genes.

1. phosphoglycerate kinase, chloroplast, EC 2.7.2.3
   3-Phospho-D-glyceroyl phosphate + ADP <-> 3-Phospho-D-glycerate + ATP  (chloroplast)
   Genes: KAJ9517465.1
   Rhea 14801; MetaNetX MNXR102538

2. phosphoglycerate kinase, EC 2.7.2.3
   3-Phospho-D-glycerate + ATP <-> 3-Phospho-D-glyceroyl phosphate + ADP  (cytoplasm)
   Genes: KAJ9517465.1
   Rhea 14801; MetaNetX MNXR102538

3. phosphoglycerate kinase, mitochondrial, EC 2.7.2.3
   3-Phospho-D-glyceroyl phosphate + ADP <-> 3-Phospho-D-glycerate + ATP  (mitochondrion)
   Genes: KAJ9517465.1
   Rhea 14801; MetaNetX MNXR102538

4. pyruvate kinase, EC 2.7.1.40
   ADP + H+ + Phosphoenolpyruvate -> ATP + Pyruvate  (cytoplasm)
   Genes: KAJ9529552.1
   Rhea 18157; MetaNetX MNXR103371

5. pyruvate kinase, mitochondrial, EC 2.7.1.40
   ADP + H+ + Phosphoenolpyruvate -> ATP + Pyruvate  (mitochondrion)
   Genes: KAJ9529552.1
   Rhea 18157; MetaNetX MNXR103371

6. triosephosphate isomerase, EC 5.3.1.1
   Dihydroxyacetone phosphate <-> D-glyceraldehyde 3-phosphate  (chloroplast)
   Genes: KAJ9530086.1
   Rhea 18585; MetaNetX MNXR104918

Genes: KAJ9517465.1, KAJ9529552.1, KAJ9530086.1